One subsystem of Generated from BioCyc Pathway/Genome Database (streppneumo/isp), a genome-scale metabolic model of an organism or community that the file does not name: 3 reactions.
The model file names no subsystems; reactions are grouped by the subsystem or pathway that their identifiers have in BiGG, VMH, KEGG or MetaCyc, so a group may be only a fragment of its pathway.

1. arsenate reductase (glutaredoxin)
   arsenate: HO4As + a reduced glutaredoxin: → arsenite: H2O3As + an oxidized glutaredoxin: + H2O: H2O  (CCO-CYTOSOL)

2. RXN-7002
   ribose-1-arsenate: C5H9O8As + dihydrolipoate: C8H15O2S2 + H+: H ⇌ D-ribose: + arsenite: H2O3As + (R)-lipoate: C8H13O2S2  (CCO-CYTOSOL)

3. RXN-7001
   a purine ribonucleoside: + arsenate: HO4As ⇌ a purine base: + ribose-1-arsenate: C5H9O8As  (CCO-CYTOSOL)

Subsystem: arsenate detoxification I (glutaredoxin)